A KEGG organism pathway
Organism: Alicyclobacillus acidoterrestris (Prokaryotes > Bacteria > Bacilli > Alicyclobacillus) (part 1 of 8)
The steps and any description are KEGG's general ones. This genome's genes are matched to them by orthology.

Reaction sequence 1:
1) Acetyl-[acyl-carrier protein] + Malonyl-[acyl-carrier protein] <=> Acetoacetyl-[acp]. Acetyl-[acyl-carrier protein] + Malonyl-[acyl-carrier protein] <=> Acetoacetyl-[acp] + CO2 + Acyl-carrier protein (R04355, EC 2.3.1.179). Catalysed by 3-oxoacyl-[acyl-carrier-protein] synthase II: fabF (K1I37_09495), fabF (K1I37_16650), K1I37_18570.
2) Acetoacetyl-[acp] <=> (3R)-3-Hydroxybutanoyl-[acyl-carrier protein]. (3R)-3-Hydroxybutanoyl-[acyl-carrier protein] + NADP+ <=> Acetoacetyl-[acp] + NADPH + H+ (R04533, EC 1.1.1.100). Catalysed by 3-oxoacyl-[acyl-carrier protein] reductase: fabG (K1I37_09030), fabG (K1I37_09485), K1I37_15740, K1I37_16170.
3) (3R)-3-Hydroxybutanoyl-[acyl-carrier protein] <=> But-2-enoyl-[acyl-carrier protein]. (3R)-3-Hydroxybutanoyl-[acyl-carrier protein] <=> But-2-enoyl-[acyl-carrier protein] + H2O (R04428, EC 4.2.1.59). Catalysed by 3-hydroxyacyl-[acyl-carrier-protein] dehydratase: fabZ (K1I37_02960).
4) But-2-enoyl-[acyl-carrier protein] <=> Butyryl-[acp]. Butyryl-[acp] + NAD+ <=> But-2-enoyl-[acyl-carrier protein] + NADH + H+ (R04429, EC 1.3.1.9). Catalysed by enoyl-[acyl-carrier protein] reductase I: fabI (K1I37_07660); enoyl-[acyl-carrier protein] reductase II: K1I37_19025. Alternatively: Butyryl-[acp] + NADP+ <=> But-2-enoyl-[acyl-carrier protein] + NADPH + H+ (R04430, EC 1.3.1.10, 1.3.1.104). Catalysed by enoyl-[acyl-carrier protein] reductase I: fabI; enoyl-[acyl-carrier protein] reductase III: K1I37_18445, fabL (K1I37_18565).
5) Butyryl-[acp] + Malonyl-[acyl-carrier protein] <=> 3-Oxohexanoyl-[acp]. Butyryl-[acp] + Malonyl-[acyl-carrier protein] <=> 3-Oxohexanoyl-[acp] + CO2 + Acyl-carrier protein (R04952, EC 2.3.1.179). Catalysed by 3-oxoacyl-[acyl-carrier-protein] synthase II: fabF, K1I37_18570.
6) 3-Oxohexanoyl-[acp] <=> (3R)-3-Hydroxyhexanoyl-[acyl-carrier protein]. (3R)-3-Hydroxyhexanoyl-[acyl-carrier protein] + NADP+ <=> 3-Oxohexanoyl-[acp] + NADPH + H+ (R04953, EC 1.1.1.100). Catalysed by 3-oxoacyl-[acyl-carrier protein] reductase: fabG, K1I37_15740, K1I37_16170.
7) (3R)-3-Hydroxyhexanoyl-[acyl-carrier protein] <=> trans-Hex-2-enoyl-[acp]. (3R)-3-Hydroxyhexanoyl-[acyl-carrier protein] <=> trans-Hex-2-enoyl-[acp] + H2O (R04954, EC 4.2.1.59). Catalysed by 3-hydroxyacyl-[acyl-carrier-protein] dehydratase: fabZ.
8) trans-Hex-2-enoyl-[acp] <=> Hexanoyl-[acp]. Hexanoyl-[acp] + NAD+ <=> trans-Hex-2-enoyl-[acp] + NADH + H+ (R04955, EC 1.3.1.9). Catalysed by enoyl-[acyl-carrier protein] reductase I: fabI; enoyl-[acyl-carrier protein] reductase II: K1I37_19025. Alternatively: Hexanoyl-[acp] + NADP+ <=> trans-Hex-2-enoyl-[acp] + NADPH + H+ (R04956, EC 1.3.1.10, 1.3.1.104). Catalysed by enoyl-[acyl-carrier protein] reductase I: fabI; enoyl-[acyl-carrier protein] reductase III: K1I37_18445, fabL.
9) Hexanoyl-[acp] + Malonyl-[acyl-carrier protein] <=> 3-Oxooctanoyl-[acp]. Hexanoyl-[acp] + Malonyl-[acyl-carrier protein] <=> 3-Oxooctanoyl-[acp] + CO2 + Acyl-carrier protein (R04957, EC 2.3.1.179). Catalysed by 3-oxoacyl-[acyl-carrier-protein] synthase II: fabF, K1I37_18570.
10) 3-Oxooctanoyl-[acp] <=> (3R)-3-Hydroxyoctanoyl-[acyl-carrier protein]. (3R)-3-Hydroxyoctanoyl-[acyl-carrier protein] + NADP+ <=> 3-Oxooctanoyl-[acp] + NADPH + H+ (R04536, EC 1.1.1.100). Catalysed by 3-oxoacyl-[acyl-carrier protein] reductase: fabG, K1I37_15740, K1I37_16170.
11) (3R)-3-Hydroxyoctanoyl-[acyl-carrier protein] <=> trans-Oct-2-enoyl-[acp]. (3R)-3-Hydroxyoctanoyl-[acyl-carrier protein] <=> trans-Oct-2-enoyl-[acp] + H2O (R04537, EC 4.2.1.59). Catalysed by 3-hydroxyacyl-[acyl-carrier-protein] dehydratase: fabZ.
12) trans-Oct-2-enoyl-[acp] <=> Octanoyl-[acp]. Octanoyl-[acp] + NAD+ <=> trans-Oct-2-enoyl-[acp] + NADH + H+ (R04958, EC 1.3.1.9). Catalysed by enoyl-[acyl-carrier protein] reductase I: fabI; enoyl-[acyl-carrier protein] reductase II: K1I37_19025. Alternatively: Octanoyl-[acp] + NADP+ <=> trans-Oct-2-enoyl-[acp] + NADPH + H+ (R04959, EC 1.3.1.10, 1.3.1.104). Catalysed by enoyl-[acyl-carrier protein] reductase I: fabI; enoyl-[acyl-carrier protein] reductase III: K1I37_18445, fabL.
13) Octanoyl-[acp] + Malonyl-[acyl-carrier protein] <=> 3-Oxodecanoyl-[acp]. Octanoyl-[acp] + Malonyl-[acyl-carrier protein] <=> 3-Oxodecanoyl-[acp] + CO2 + Acyl-carrier protein (R04960, EC 2.3.1.179). Catalysed by 3-oxoacyl-[acyl-carrier-protein] synthase II: fabF, K1I37_18570.
14) 3-Oxodecanoyl-[acp] <=> (3R)-3-Hydroxydecanoyl-[acyl-carrier protein]. (3R)-3-Hydroxydecanoyl-[acyl-carrier protein] + NADP+ <=> 3-Oxodecanoyl-[acp] + NADPH (R04534, EC 1.1.1.100). Catalysed by 3-oxoacyl-[acyl-carrier protein] reductase: fabG, K1I37_15740, K1I37_16170.
15) (3R)-3-Hydroxydecanoyl-[acyl-carrier protein] <=> trans-Dec-2-enoyl-[acp]. (3R)-3-Hydroxydecanoyl-[acyl-carrier protein] <=> trans-Dec-2-enoyl-[acp] + H2O (R04535, EC 4.2.1.59). Catalysed by 3-hydroxyacyl-[acyl-carrier-protein] dehydratase: fabZ.
16) trans-Dec-2-enoyl-[acp] <=> Decanoyl-[acp]. Decanoyl-[acp] + NAD+ <=> trans-Dec-2-enoyl-[acp] + NADH + H+ (R04961, EC 1.3.1.9). Catalysed by enoyl-[acyl-carrier protein] reductase I: fabI; enoyl-[acyl-carrier protein] reductase II: K1I37_19025. Alternatively: Decanoyl-[acp] + NADP+ <=> trans-Dec-2-enoyl-[acp] + NADPH + H+ (R04962, EC 1.3.1.10, 1.3.1.104). Catalysed by enoyl-[acyl-carrier protein] reductase I: fabI; enoyl-[acyl-carrier protein] reductase III: K1I37_18445, fabL.
17) Decanoyl-[acp] + Malonyl-[acyl-carrier protein] <=> 3-Oxododecanoyl-[acp]. Decanoyl-[acp] + Malonyl-[acyl-carrier protein] <=> 3-Oxododecanoyl-[acp] + CO2 + Acyl-carrier protein (R04963, EC 2.3.1.179). Catalysed by 3-oxoacyl-[acyl-carrier-protein] synthase II: fabF, K1I37_18570.
18) 3-Oxododecanoyl-[acp] <=> (3R)-3-Hydroxydodecanoyl-[acyl-carrier protein]. (3R)-3-Hydroxydodecanoyl-[acyl-carrier protein] + NADP+ <=> 3-Oxododecanoyl-[acp] + NADPH + H+ (R04964, EC 1.1.1.100). Catalysed by 3-oxoacyl-[acyl-carrier protein] reductase: fabG, K1I37_15740, K1I37_16170.
19) (3R)-3-Hydroxydodecanoyl-[acyl-carrier protein] <=> trans-Dodec-2-enoyl-[acp]. (3R)-3-Hydroxydodecanoyl-[acyl-carrier protein] <=> trans-Dodec-2-enoyl-[acp] + H2O (R04965, EC 4.2.1.59). Catalysed by 3-hydroxyacyl-[acyl-carrier-protein] dehydratase: fabZ.
20) trans-Dodec-2-enoyl-[acp] <=> Dodecanoyl-[acyl-carrier protein]. Dodecanoyl-[acyl-carrier protein] + NAD+ <=> trans-Dodec-2-enoyl-[acp] + NADH + H+ (R04724, EC 1.3.1.9). Catalysed by enoyl-[acyl-carrier protein] reductase I: fabI; enoyl-[acyl-carrier protein] reductase II: K1I37_19025. Alternatively: Dodecanoyl-[acyl-carrier protein] + NADP+ <=> trans-Dodec-2-enoyl-[acp] + NADPH + H+ (R04725, EC 1.3.1.10, 1.3.1.104). Catalysed by enoyl-[acyl-carrier protein] reductase I: fabI; enoyl-[acyl-carrier protein] reductase III: K1I37_18445, fabL.
21) Dodecanoyl-[acyl-carrier protein] + Malonyl-[acyl-carrier protein] <=> 3-Oxotetradecanoyl-[acp]. Dodecanoyl-[acyl-carrier protein] + Malonyl-[acyl-carrier protein] <=> 3-Oxotetradecanoyl-[acp] + CO2 + Acyl-carrier protein (R04726, EC 2.3.1.179). Catalysed by 3-oxoacyl-[acyl-carrier-protein] synthase II: fabF, K1I37_18570.
22) 3-Oxotetradecanoyl-[acp] <=> (3R)-3-Hydroxytetradecanoyl-[acyl-carrier protein]. (3R)-3-Hydroxytetradecanoyl-[acyl-carrier protein] + NADP+ <=> 3-Oxotetradecanoyl-[acp] + NADPH + H+ (R04566, EC 1.1.1.100). Catalysed by 3-oxoacyl-[acyl-carrier protein] reductase: fabG, K1I37_15740, K1I37_16170.
23) (3R)-3-Hydroxytetradecanoyl-[acyl-carrier protein] <=> trans-Tetradec-2-enoyl-[acp]. (3R)-3-Hydroxytetradecanoyl-[acyl-carrier protein] <=> trans-Tetradec-2-enoyl-[acp] + H2O (R04568, EC 4.2.1.59). Catalysed by 3-hydroxyacyl-[acyl-carrier-protein] dehydratase: fabZ.
24) trans-Tetradec-2-enoyl-[acp] <=> Tetradecanoyl-[acp]. Tetradecanoyl-[acp] + NAD+ <=> trans-Tetradec-2-enoyl-[acp] + NADH + H+ (R04966, EC 1.3.1.9). Catalysed by enoyl-[acyl-carrier protein] reductase I: fabI; enoyl-[acyl-carrier protein] reductase II: K1I37_19025. Alternatively: Tetradecanoyl-[acp] + NADP+ <=> trans-Tetradec-2-enoyl-[acp] + NADPH + H+ (R04967, EC 1.3.1.10, 1.3.1.104). Catalysed by enoyl-[acyl-carrier protein] reductase I: fabI; enoyl-[acyl-carrier protein] reductase III: K1I37_18445, fabL.
25) Tetradecanoyl-[acp] + Malonyl-[acyl-carrier protein] <=> 3-Oxohexadecanoyl-[acp]. Tetradecanoyl-[acp] + Malonyl-[acyl-carrier protein] <=> 3-Oxohexadecanoyl-[acp] + CO2 + Acyl-carrier protein (R04968, EC 2.3.1.179). Catalysed by 3-oxoacyl-[acyl-carrier-protein] synthase II: fabF, K1I37_18570.
26) 3-Oxohexadecanoyl-[acp] <=> (3R)-3-Hydroxypalmitoyl-[acyl-carrier protein]. (3R)-3-Hydroxypalmitoyl-[acyl-carrier protein] + NADP+ <=> 3-Oxohexadecanoyl-[acp] + NADPH + H+ (R04543, EC 1.1.1.100). Catalysed by 3-oxoacyl-[acyl-carrier protein] reductase: fabG, K1I37_15740, K1I37_16170.
27) (3R)-3-Hydroxypalmitoyl-[acyl-carrier protein] <=> trans-Hexadec-2-enoyl-[acp]. (3R)-3-Hydroxypalmitoyl-[acyl-carrier protein] <=> trans-Hexadec-2-enoyl-[acp] + H2O (R04544, EC 4.2.1.59). Catalysed by 3-hydroxyacyl-[acyl-carrier-protein] dehydratase: fabZ.
28) trans-Hexadec-2-enoyl-[acp] <=> Hexadecanoyl-[acp]. Hexadecanoyl-[acp] + NAD+ <=> trans-Hexadec-2-enoyl-[acp] + NADH + H+ (R04969, EC 1.3.1.9). Catalysed by enoyl-[acyl-carrier protein] reductase I: fabI; enoyl-[acyl-carrier protein] reductase II: K1I37_19025. Alternatively: Hexadecanoyl-[acp] + NADP+ <=> trans-Hexadec-2-enoyl-[acp] + NADPH + H+ (R04970, EC 1.3.1.10, 1.3.1.104). Catalysed by enoyl-[acyl-carrier protein] reductase I: fabI; enoyl-[acyl-carrier protein] reductase III: K1I37_18445, fabL.

Reaction sequence 2:
1) Acetyl-CoA + Oxaloacetate <=> Citrate. Citrate + CoA <=> Acetyl-CoA + H2O + Oxaloacetate (R00351, EC 2.3.3.1). Catalysed by citrate synthase: K1I37_17020.
2) Citrate <=> Isocitrate. Citrate <=> cis-Aconitate + H2O (R01325, EC 4.2.1.3). Catalysed by aconitate hydratase: acnA (K1I37_07160). Then: Isocitrate <=> cis-Aconitate + H2O (R01900, EC 4.2.1.3). Catalysed by aconitate hydratase: acnA. Alternatively: Citrate <=> Isocitrate (R01324, EC 4.2.1.3). Catalysed by aconitate hydratase: acnA.
3) Isocitrate <=> 2-Oxoglutarate. Isocitrate + NADP+ <=> Oxalosuccinate + NADPH + H+ (R01899, EC 1.1.1.42). Catalysed by isocitrate dehydrogenase: icd (K1I37_18120). Then: Oxalosuccinate <=> 2-Oxoglutarate + CO2 (R00268, EC 1.1.1.42). Catalysed by isocitrate dehydrogenase: icd. Alternatively: Isocitrate + NADP+ <=> 2-Oxoglutarate + CO2 + NADPH + H+ (R00267, EC 1.1.1.42). Catalysed by isocitrate dehydrogenase: icd. Alternatively: Isocitrate + NAD+ <=> 2-Oxoglutarate + CO2 + NADH + H+ (R00709, EC 1.1.1.41). Catalysed by isocitrate dehydrogenase (NAD+): K1I37_04650.
4) 2-Oxoglutarate + Enzyme N6-(lipoyl)lysine => [Dihydrolipoyllysine-residue succinyltransferase] S-succinyldihydrolipoyllysine. 2-Oxoglutarate + Thiamin diphosphate <=> 3-Carboxy-1-hydroxypropyl-ThPP + CO2 (R00621, EC 1.2.4.2). Catalysed by 2-oxoglutarate dehydrogenase E1 component: K1I37_16295. Then: 3-Carboxy-1-hydroxypropyl-ThPP + Enzyme N6-(lipoyl)lysine <=> [Dihydrolipoyllysine-residue succinyltransferase] S-succinyldihydrolipoyllysine + Thiamin diphosphate (R03316, EC 1.2.4.2). Catalysed by 2-oxoglutarate dehydrogenase E1 component: K1I37_16295. Alternatively: 2-Oxoglutarate + Enzyme N6-(lipoyl)lysine <=> [Dihydrolipoyllysine-residue succinyltransferase] S-succinyldihydrolipoyllysine + CO2 (R01700, EC 1.2.4.2). Catalysed by 2-oxoglutarate dehydrogenase E1 component: K1I37_16295.
5) [Dihydrolipoyllysine-residue succinyltransferase] S-succinyldihydrolipoyllysine => Succinyl-CoA + Enzyme N6-(dihydrolipoyl)lysine. Succinyl-CoA + Enzyme N6-(dihydrolipoyl)lysine <=> CoA + [Dihydrolipoyllysine-residue succinyltransferase] S-succinyldihydrolipoyllysine (R02570, EC 2.3.1.61). Catalysed by 2-oxoglutarate dehydrogenase E2 component (dihydrolipoamide succinyltransferase): odhB (K1I37_16290).
6) Enzyme N6-(dihydrolipoyl)lysine <=> Enzyme N6-(lipoyl)lysine. Enzyme N6-(dihydrolipoyl)lysine + NAD+ <=> Enzyme N6-(lipoyl)lysine + NADH + H+ (R07618, EC 1.8.1.4). Catalysed by dihydrolipoyl dehydrogenase: lpdA (K1I37_04675).
7) Succinyl-CoA <=> Succinate. ATP + Succinate + CoA <=> ADP + Orthophosphate + Succinyl-CoA (R00405, EC 6.2.1.5). Catalysed by succinyl-CoA synthetase alpha subunit: sucD (K1I37_09970); succinyl-CoA synthetase beta subunit: sucC (K1I37_09965). Alternatively: Succinyl-CoA + Acetate <=> Acetyl-CoA + Succinate (R10343, EC 2.8.3.18). Catalysed by succinyl-CoA:acetate CoA-transferase: K1I37_05805.
8) Succinate <=> Fumarate. Quinone + Succinate <=> Hydroquinone + Fumarate (R02164, EC 1.3.5.1). Catalysed by succinate dehydrogenase flavoprotein subunit: sdhA (K1I37_12670); succinate dehydrogenase iron-sulfur subunit: sdhB (K1I37_12665); succinate dehydrogenase cytochrome b subunit: K1I37_12675.
9) Fumarate <=> (S)-Malate. (S)-Malate <=> Fumarate + H2O (R01082, EC 4.2.1.2). Catalysed by fumarate hydratase, class I: K1I37_05340.
10) (S)-Malate <=> Oxaloacetate. (S)-Malate + NAD+ <=> Oxaloacetate + NADH + H+ (R00342, EC 1.1.1.37). Catalysed by malate dehydrogenase: K1I37_15720, mdh (K1I37_18115). Alternatively: (S)-Malate + Quinone <=> Oxaloacetate + Hydroquinone (R00361, EC 1.1.5.4). Catalysed by malate dehydrogenase (quinone): K1I37_00620.

Reaction sequence 3:
1) 5-Phospho-alpha-D-ribose 1-diphosphate + L-Glutamine <=> 5-Phosphoribosylamine. 5-Phosphoribosylamine + Diphosphate + L-Glutamate <=> L-Glutamine + 5-Phospho-alpha-D-ribose 1-diphosphate + H2O (R01072, EC 2.4.2.14). Catalysed by amidophosphoribosyltransferase: purF (K1I37_04130).
2) 5-Phosphoribosylamine <=> 5'-Phosphoribosylglycinamide. ATP + 5-Phosphoribosylamine + Glycine <=> ADP + Orthophosphate + 5'-Phosphoribosylglycinamide (R04144, EC 6.3.4.13). Catalysed by phosphoribosylamine---glycine ligase: purD (K1I37_04145).
3) 5'-Phosphoribosylglycinamide <=> 5'-Phosphoribosyl-N-formylglycinamide. 10-Formyltetrahydrofolate + 5'-Phosphoribosylglycinamide <=> Tetrahydrofolate + 5'-Phosphoribosyl-N-formylglycinamide (R04325, EC 2.1.2.2). Catalysed by phosphoribosylglycinamide formyltransferase 1: purN (K1I37_04200). Alternatively: Formate + ATP + 5'-Phosphoribosylglycinamide <=> ADP + Orthophosphate + 5'-Phosphoribosyl-N-formylglycinamide (R06974, EC 6.3.1.21). Catalysed by phosphoribosylglycinamide formyltransferase 2: purT (K1I37_13765).
4) 5'-Phosphoribosyl-N-formylglycinamide <=> 2-(Formamido)-N1-(5'-phosphoribosyl)acetamidine. ATP + 5'-Phosphoribosyl-N-formylglycinamide + L-Glutamine + H2O <=> ADP + Orthophosphate + 2-(Formamido)-N1-(5'-phosphoribosyl)acetamidine + L-Glutamate (R04463, EC 6.3.5.3). Catalysed by phosphoribosylformylglycinamidine synthase subunit PurS: purS (K1I37_04115); phosphoribosylformylglycinamidine synthase subunit PurQ / glutaminase: purQ (K1I37_04120); phosphoribosylformylglycinamidine synthase subunit PurL: purL (K1I37_04125).
5) 2-(Formamido)-N1-(5'-phosphoribosyl)acetamidine <=> Aminoimidazole ribotide. ATP + 2-(Formamido)-N1-(5'-phosphoribosyl)acetamidine <=> ADP + Orthophosphate + Aminoimidazole ribotide (R04208, EC 6.3.3.1). Catalysed by phosphoribosylformylglycinamidine cyclo-ligase: purM (K1I37_04135).
6) Aminoimidazole ribotide <=> 5-Carboxyamino-1-(5-phospho-D-ribosyl)imidazole. ATP + Aminoimidazole ribotide + HCO3- <=> ADP + Orthophosphate + 5-Carboxyamino-1-(5-phospho-D-ribosyl)imidazole (R07404, EC 6.3.4.18). Catalysed by 5-(carboxyamino)imidazole ribonucleotide synthase: purK (K1I37_16235).
7) 5-Carboxyamino-1-(5-phospho-D-ribosyl)imidazole <=> 1-(5-Phospho-D-ribosyl)-5-amino-4-imidazolecarboxylate (R07405, EC 5.4.99.18). Catalysed by 5-(carboxyamino)imidazole ribonucleotide mutase: purE (K1I37_16240).
8) 1-(5-Phospho-D-ribosyl)-5-amino-4-imidazolecarboxylate <=> 1-(5'-Phosphoribosyl)-5-amino-4-(N-succinocarboxamide)-imidazole. ATP + 1-(5-Phospho-D-ribosyl)-5-amino-4-imidazolecarboxylate + L-Aspartate <=> ADP + Orthophosphate + 1-(5'-Phosphoribosyl)-5-amino-4-(N-succinocarboxamide)-imidazole (R04591, EC 6.3.2.6). Catalysed by phosphoribosylaminoimidazole-succinocarboxamide synthase: K1I37_04110.
9) 1-(5'-Phosphoribosyl)-5-amino-4-(N-succinocarboxamide)-imidazole <=> 1-(5'-Phosphoribosyl)-5-amino-4-imidazolecarboxamide. 1-(5'-Phosphoribosyl)-5-amino-4-(N-succinocarboxamide)-imidazole <=> Fumarate + 1-(5'-Phosphoribosyl)-5-amino-4-imidazolecarboxamide (R04559, EC 4.3.2.2). Catalysed by adenylosuccinate lyase: purB (K1I37_04105).
10) 1-(5'-Phosphoribosyl)-5-amino-4-imidazolecarboxamide <=> 1-(5'-Phosphoribosyl)-5-formamido-4-imidazolecarboxamide. 10-Formyltetrahydrofolate + 1-(5'-Phosphoribosyl)-5-amino-4-imidazolecarboxamide <=> Tetrahydrofolate + 1-(5'-Phosphoribosyl)-5-formamido-4-imidazolecarboxamide (R04560, EC 2.1.2.3). Catalysed by phosphoribosylaminoimidazolecarboxamide formyltransferase / IMP cyclohydrolase: purH (K1I37_04140).
11) 1-(5'-Phosphoribosyl)-5-formamido-4-imidazolecarboxamide <=> IMP. IMP + H2O <=> 1-(5'-Phosphoribosyl)-5-formamido-4-imidazolecarboxamide (R01127, EC 3.5.4.10). Catalysed by phosphoribosylaminoimidazolecarboxamide formyltransferase / IMP cyclohydrolase: purH.

Reaction sequence 4 (genes listed for only part of it):
1) Catechol <=> 2-Hydroxymuconate semialdehyde. Catechol + Oxygen <=> 2-Hydroxymuconate semialdehyde (R00816, EC 1.13.11.2). Catalysed by catechol 2,3-dioxygenase: K1I37_14050.
2) 2-Hydroxymuconate semialdehyde <=> 2-Hydroxymuconate. 2-Hydroxymuconate semialdehyde + NAD+ + H2O <=> 2-Hydroxymuconate + NADH + H+ (R02762, EC 1.2.1.85). Catalysed by aminomuconate-semialdehyde/2-hydroxymuconate-6-semialdehyde dehydrogenase: K1I37_06145.
3) 2-Hydroxymuconate <=> gamma-Oxalocrotonate (R03966, EC 5.3.2.6). Catalysed by 4-oxalocrotonate tautomerase: K1I37_06170.
4) gamma-Oxalocrotonate <=> 2-Hydroxy-2,4-pentadienoate. gamma-Oxalocrotonate <=> 2-Hydroxy-2,4-pentadienoate + CO2 (R02602, EC 4.1.1.77). Catalysed by 2-oxo-3-hexenedioate decarboxylase: K1I37_06165.
5) 2-Hydroxy-2,4-pentadienoate <=> 4-Hydroxy-2-oxopentanoate. 2-Hydroxy-2,4-pentadienoate + H2O <=> 4-Hydroxy-2-oxopentanoate (R02601, EC 4.2.1.80). Catalysed by 2-keto-4-pentenoate hydratase: K1I37_06150.
6) 4-Hydroxy-2-oxopentanoate <=> Pyruvate + Acetaldehyde. Acetaldehyde + Pyruvate <=> 4-Hydroxy-2-oxopentanoate (R00750, EC 4.1.3.39). Catalysed by 4-hydroxy-2-oxovalerate/4-hydroxy-2-oxohexanoate aldolase: dmpG (K1I37_06160).
7) Acetaldehyde <=> Acetyl-CoA. Acetaldehyde + CoA + NAD+ <=> Acetyl-CoA + NADH + H+ (R00228, EC 1.2.1.10). Catalysed by acetaldehyde dehydrogenase: K1I37_06155.
8) New starting compound: 4-Methylcatechol <=> 2-Hydroxy-5-methyl-cis,cis-muconic semialdehyde. 4-Methylcatechol + Oxygen <=> 2-Hydroxy-5-methyl-cis,cis-muconic semialdehyde (R05295, EC 1.13.11.2). Catalysed by catechol 2,3-dioxygenase: K1I37_14050.
9) 2-Hydroxy-5-methyl-cis,cis-muconic semialdehyde <=> 2-Hydroxy-5-methyl-cis,cis-muconate. 2-Hydroxy-5-methyl-cis,cis-muconic semialdehyde + NAD+ + H2O <=> 2-Hydroxy-5-methyl-cis,cis-muconate + NADH + H+ (R05353, EC 1.2.1.85). Catalysed by aminomuconate-semialdehyde/2-hydroxymuconate-6-semialdehyde dehydrogenase: K1I37_06145.
10) 2-Hydroxy-5-methyl-cis,cis-muconate <=> 2-Oxo-5-methyl-cis-muconate (R05389, EC 5.3.2.6). Catalysed by 4-oxalocrotonate tautomerase: K1I37_06170.
11) 2-Oxo-5-methyl-cis-muconate <=> 2-Hydroxy-cis-hex-2,4-dienoate. 2-Oxo-5-methyl-cis-muconate <=> 2-Hydroxy-cis-hex-2,4-dienoate + CO2 (R05374, EC 4.1.1.77). Catalysed by 2-oxo-3-hexenedioate decarboxylase: K1I37_06165.
12) 2-Hydroxy-cis-hex-2,4-dienoate <=> 4-Hydroxy-2-oxohexanoic acid. Reaction R05864. No gene is listed for this step.
13) 4-Hydroxy-2-oxohexanoic acid <=> Pyruvate + Propanal. Propanal + Pyruvate <=> 4-Hydroxy-2-oxohexanoic acid (R05298, EC 4.1.3.43). Catalysed by 4-hydroxy-2-oxovalerate/4-hydroxy-2-oxohexanoate aldolase: dmpG.
14) Propanal <=> Propanoyl-CoA. Reaction R09097. No gene is listed for this step.

Reaction sequence 5:
1) Pyruvate <=> (S)-2-Acetolactate. (S)-2-Acetolactate + CO2 <=> 2 Pyruvate (R00226, EC 2.2.1.6). Catalysed by acetolactate synthase I/II/III large subunit: K1I37_03235, ilvB (K1I37_17065); acetolactate synthase I/III small subunit: ilvN (K1I37_17060).
2) (S)-2-Acetolactate <=> 3-Hydroxy-3-methyl-2-oxobutanoic acid (R05071, EC 1.1.1.86). Catalysed by ketol-acid reductoisomerase: ilvC (K1I37_17055).
3) 3-Hydroxy-3-methyl-2-oxobutanoic acid => (R)-2,3-Dihydroxy-3-methylbutanoate. (R)-2,3-Dihydroxy-3-methylbutanoate + NADP+ <=> 3-Hydroxy-3-methyl-2-oxobutanoic acid + NADPH + H+ (R04440, EC 1.1.1.86). Catalysed by ketol-acid reductoisomerase: ilvC.
Alternative to steps 2-3: (S)-2-Acetolactate => (R)-2,3-Dihydroxy-3-methylbutanoate. (R)-2,3-Dihydroxy-3-methylbutanoate + NADP+ <=> (S)-2-Acetolactate + NADPH + H+ (R04439, EC 1.1.1.86). Catalysed by ketol-acid reductoisomerase: ilvC.
4) (R)-2,3-Dihydroxy-3-methylbutanoate <=> 3-Methyl-2-oxobutanoic acid. (R)-2,3-Dihydroxy-3-methylbutanoate <=> 3-Methyl-2-oxobutanoic acid + H2O (R04441, EC 4.2.1.9). Catalysed by dihydroxy-acid dehydratase: K1I37_00725, ilvD (K1I37_17070).
5) 3-Methyl-2-oxobutanoic acid <=> L-Valine. L-Valine + 2-Oxoglutarate <=> 3-Methyl-2-oxobutanoic acid + L-Glutamate (R01214, EC 2.6.1.42). Catalysed by branched-chain amino acid aminotransferase: ilvE (K1I37_17075).
6) New starting compound: 2-Oxobutanoate <=> (S)-2-Aceto-2-hydroxybutanoate. Pyruvate + 2-Oxobutanoate <=> (S)-2-Aceto-2-hydroxybutanoate + CO2 (R08648, EC 2.2.1.6). Catalysed by acetolactate synthase I/II/III large subunit: K1I37_03235, ilvB; acetolactate synthase I/III small subunit: ilvN.
7) (S)-2-Aceto-2-hydroxybutanoate <=> (R)-3-Hydroxy-3-methyl-2-oxopentanoate (R05069, EC 1.1.1.86). Catalysed by ketol-acid reductoisomerase: ilvC.
8) (R)-3-Hydroxy-3-methyl-2-oxopentanoate => (R)-2,3-Dihydroxy-3-methylpentanoate. (R)-2,3-Dihydroxy-3-methylpentanoate + NADP+ <=> (R)-3-Hydroxy-3-methyl-2-oxopentanoate + NADPH + H+ (R05068, EC 1.1.1.86). Catalysed by ketol-acid reductoisomerase: ilvC.
9) (R)-2,3-Dihydroxy-3-methylpentanoate <=> (S)-3-Methyl-2-oxopentanoic acid. (R)-2,3-Dihydroxy-3-methylpentanoate <=> (S)-3-Methyl-2-oxopentanoic acid + H2O (R05070, EC 4.2.1.9). Catalysed by dihydroxy-acid dehydratase: K1I37_00725, ilvD.
10) (S)-3-Methyl-2-oxopentanoic acid <=> L-Isoleucine. L-Isoleucine + 2-Oxoglutarate <=> (S)-3-Methyl-2-oxopentanoic acid + L-Glutamate (R02199, EC 2.6.1.42). Catalysed by branched-chain amino acid aminotransferase: ilvE.

Reaction sequence 6:
1) L-Methionine <=> S-Adenosyl-L-methionine. Orthophosphate + Diphosphate + S-Adenosyl-L-methionine <=> ATP + L-Methionine + H2O (R00177, EC 2.5.1.6). Catalysed by S-adenosylmethionine synthetase: metK (K1I37_19590).
2) S-Adenosyl-L-methionine <=> S-Adenosylmethioninamine. S-Adenosyl-L-methionine + H+ <=> S-Adenosylmethioninamine + CO2 (R00178, EC 4.1.1.50). Catalysed by S-adenosylmethionine decarboxylase: speD (K1I37_16955).
3) S-Adenosylmethioninamine <=> 5'-Methylthioadenosine. S-Adenosylmethioninamine + Putrescine <=> 5'-Methylthioadenosine + Spermidine (R01920, EC 2.5.1.16). Catalysed by spermidine synthase: speE (K1I37_02700).
4) 5'-Methylthioadenosine <=> 5-Methylthio-D-ribose. 5'-Methylthioadenosine + H2O <=> Adenine + 5-Methylthio-D-ribose (R01401, EC 3.2.2.9). Catalysed by adenosylhomocysteine nucleosidase: K1I37_18765.
5) 5-Methylthio-D-ribose <=> S-Methyl-5-thio-D-ribose 1-phosphate. ATP + 5-Methylthio-D-ribose <=> ADP + S-Methyl-5-thio-D-ribose 1-phosphate (R04143, EC 2.7.1.100). Catalysed by 5-methylthioribose kinase: mtnK (K1I37_05510).
Alternative to steps 4-5: 5'-Methylthioadenosine <=> S-Methyl-5-thio-D-ribose 1-phosphate. 5'-Methylthioadenosine + Orthophosphate <=> Adenine + S-Methyl-5-thio-D-ribose 1-phosphate (R01402, EC 2.4.2.28). Catalysed by purine-nucleoside/S-methyl-5'-thioadenosine phosphorylase / adenosine deaminase: pgeF (K1I37_09165).
6) S-Methyl-5-thio-D-ribose 1-phosphate <=> S-Methyl-5-thio-D-ribulose 1-phosphate (R04420, EC 5.3.1.23). Catalysed by methylthioribose-1-phosphate isomerase: mtnA (K1I37_11440).
7) S-Methyl-5-thio-D-ribulose 1-phosphate <=> 2,3-Diketo-5-methylthiopentyl-1-phosphate. S-Methyl-5-thio-D-ribulose 1-phosphate <=> 2,3-Diketo-5-methylthiopentyl-1-phosphate + H2O (R07392, EC 4.2.1.109). Catalysed by methylthioribulose-1-phosphate dehydratase: mtnB (K1I37_01145).
8) 2,3-Diketo-5-methylthiopentyl-1-phosphate <=> 2-Hydroxy-3-keto-5-methylthiopentenyl-1-phosphate (R07393, EC 5.3.2.5). Catalysed by 2,3-diketo-5-methylthiopentyl-1-phosphate enolase: K1I37_01135.
9) 2-Hydroxy-3-keto-5-methylthiopentenyl-1-phosphate <=> 1,2-Dihydroxy-5-(methylthio)pent-1-en-3-one. 2-Hydroxy-3-keto-5-methylthiopentenyl-1-phosphate + H2O <=> 1,2-Dihydroxy-5-(methylthio)pent-1-en-3-one + Orthophosphate (R07394, EC 3.1.3.87). Catalysed by 2-hydroxy-3-keto-5-methylthiopentenyl-1-phosphate phosphatase: K1I37_01140.
10) 1,2-Dihydroxy-5-(methylthio)pent-1-en-3-one <=> 4-Methylthio-2-oxobutanoic acid. 1,2-Dihydroxy-5-(methylthio)pent-1-en-3-one + Oxygen <=> 4-Methylthio-2-oxobutanoic acid + Formate (R07364, EC 1.13.11.54). Catalysed by 1,2-dihydroxy-3-keto-5-methylthiopentene dioxygenase: K1I37_01130.
11) 4-Methylthio-2-oxobutanoic acid => L-Methionine. L-Glutamine + 4-Methylthio-2-oxobutanoic acid <=> 2-Oxoglutaramate + L-Methionine (R12507, EC 2.6.1.117). Catalysed by L-glutamine---4-(methylsulfanyl)-2-oxobutanoate aminotransferase: K1I37_08180.

Reaction sequence 7:
1) alpha-D-Glucose <=> alpha-D-Glucose 6-phosphate. ATP + alpha-D-Glucose <=> ADP + alpha-D-Glucose 6-phosphate (R01786, EC 2.7.1.2). Catalysed by glucokinase: K1I37_01085, K1I37_13770, K1I37_18895.
2) alpha-D-Glucose 6-phosphate <=> D-Fructose 6-phosphate (R13199, EC 5.3.1.9). Catalysed by glucose-6-phosphate isomerase: K1I37_20315.
3) D-Fructose 6-phosphate <=> D-Fructose 1,6-bisphosphate. ATP + D-Fructose 6-phosphate <=> ADP + D-Fructose 1,6-bisphosphate (R00756, EC 2.7.1.11). Catalysed by 6-phosphofructokinase 1: pfkA (K1I37_12885), pfkA (K1I37_16250).
4) D-Fructose 1,6-bisphosphate <=> Glycerone phosphate + D-Glyceraldehyde 3-phosphate (R01068, EC 4.1.2.13). Catalysed by fructose-bisphosphate aldolase, class I: K1I37_16245.
5) Glycerone phosphate <=> D-Glyceraldehyde 3-phosphate. D-Glyceraldehyde 3-phosphate <=> Glycerone phosphate (R01015, EC 5.3.1.1). Catalysed by triosephosphate isomerase (TIM): tpiA (K1I37_05380).
6) D-Glyceraldehyde 3-phosphate <=> 3-Phospho-D-glyceroyl phosphate. D-Glyceraldehyde 3-phosphate + Orthophosphate + NAD+ <=> 3-Phospho-D-glyceroyl phosphate + NADH + H+ (R01061, EC 1.2.1.12). Catalysed by glyceraldehyde 3-phosphate dehydrogenase (phosphorylating): gap (K1I37_15670), gap (K1I37_17275).
7) 3-Phospho-D-glyceroyl phosphate <=> 3-Phospho-D-glycerate. ATP + 3-Phospho-D-glycerate <=> ADP + 3-Phospho-D-glyceroyl phosphate (R01512, EC 2.7.2.3). Catalysed by phosphoglycerate kinase: K1I37_05375.
8) 3-Phospho-D-glycerate <=> 2-Phospho-D-glycerate. 2-Phospho-D-glycerate <=> 3-Phospho-D-glycerate (R01518, EC 5.4.2.12). Catalysed by 2,3-bisphosphoglycerate-independent phosphoglycerate mutase: gpmI (K1I37_05385).
9) 2-Phospho-D-glycerate <=> Phosphoenolpyruvate. 2-Phospho-D-glycerate <=> Phosphoenolpyruvate + H2O (R00658, EC 4.2.1.11). Catalysed by enolase 1/2/3: eno (K1I37_05390).
10) Phosphoenolpyruvate <=> Pyruvate. ATP + Pyruvate <=> ADP + Phosphoenolpyruvate (R00200, EC 2.7.1.40). Catalysed by pyruvate kinase: pyk (K1I37_18140).

Reaction sequence 8:
1) L-Aspartate <=> 4-Phospho-L-aspartate. ATP + L-Aspartate <=> ADP + 4-Phospho-L-aspartate (R00480, EC 2.7.2.4). Catalysed by aspartate kinase: K1I37_08885, dapG (K1I37_10345).

The pathway described above: Metabolic pathways - Alicyclobacillus acidoterrestris
KEGG pathway aaco01100
Class: Pathway map
